EMBL GEMs Enterococcus saccharolyticus subsp saccharolyticus ATCC 43076: Glycine and Serine Metabolism
Organism: Enterococcus saccharolyticus subsp saccharolyticus ATCC 43076
9 reactions and 10 genes.
The model file names no subsystems; reactions are grouped by the subsystem or pathway that their identifiers have in BiGG, VMH, KEGG or MetaCyc, so a group may be only a fragment of its pathway.

1. D-serine dehydrogenase
   Nicotinamide adenine dinucleotide phosphate + D-Serine ⇌ 2-Aminomalonate semialdehyde + H+ + Nicotinamide adenine dinucleotide phosphate - reduced  (cytosol)
   Genes: WP_016175243.1

2. L-serine dehydrogenase, EC 1.1.1.276
   Nicotinamide adenine dinucleotide phosphate + L-Serine ⇌ 2-Aminomalonate semialdehyde + H+ + Nicotinamide adenine dinucleotide phosphate - reduced  (cytosol)
   Genes: WP_016175243.1

3. Glycerate kinase, EC 2.7.1.31
   ATP + (R)-Glycerate → D-Glycerate 2-phosphate + ADP + H+  (cytosol)
   Genes: WP_016173943.1

4. Phosphoglycerate dehydrogenase, EC 1.1.1.95
   3-Phospho-D-glycerate + Nicotinamide adenine dinucleotide → 3-Phosphohydroxypyruvate + H+ + Nicotinamide adenine dinucleotide - reduced  (cytosol)
   Genes: WP_016173876.1 or WP_016175889.1 or WP_016176151.1

5. Phosphoserine transaminase, EC 2.6.1.52
   3-Phosphohydroxypyruvate + L-Glutamate → 2-Oxoglutarate + O-Phospho-L-serine  (cytosol)
   Genes: WP_016175890.1

6. Phosphoserine phosphatase (L-serine), EC 3.1.3.3
   H2O + O-Phospho-L-serine → Phosphate + L-Serine  (cytosol)
   Genes: WP_016175221.1

7. Glycine hydroxymethyltransferase, reversible, EC 2.1.2.1
   L-Serine + 5,6,7,8-Tetrahydrofolate ⇌ Glycine + H2O + 5,10-Methylenetetrahydrofolate  (cytosol)
   Genes: WP_035009993.1

8. L-serine deaminase, EC 4.3.1.19
   L-Serine → Ammonium + Pyruvate  (cytosol)
   Genes: WP_016175760.1 and WP_016175761.1

9. L-threonine dehydrogenase, EC 1.1.1.103
   Nicotinamide adenine dinucleotide + L-Threonine → L-2-Amino-3-oxobutanoate + H+ + Nicotinamide adenine dinucleotide - reduced  (cytosol)

Genes: WP_016175243.1, WP_035009993.1, WP_016173943.1, WP_016173876.1, WP_016175889.1, WP_016176151.1, WP_016175890.1, WP_016175221.1, WP_016175760.1, WP_016175761.1